Cardiolipin Biosynthesis CL(i-14:0/17:0/i-17:0/i-20:0) (SMP0237530, PW239276)

Organism: Homo sapiens
Category: Metabolite Pathway / Metabolic

Description:
Cardiolipin (CL) is an important component of the inner mitochondrial membrane where it constitutes about 20% of the total lipid composition. It is essential for the optimal function of numerous enzymes that are involved in mitochondrial energy metabolism (Wikipedia). Cardiolipin biosynthesis occurs mainly in the mitochondria, but there also exists an alternative synthesis route for CDP-diacylglycerol that takes place in the endoplasmic reticulum. This second route may supplement this pathway. All membrane-localized enzymes are coloured dark green in the image. First, dihydroxyacetone phosphate (or glycerone phosphate) from glycolysis is used by the cytosolic enzyme glycerol-3-phosphate dehydrogenase [NAD(+)] to synthesize sn-glycerol 3-phosphate. Second, the mitochondrial outer membrane enzyme glycerol-3-phosphate acyltransferase esterifies an acyl-group to the sn-1 position of sn-glycerol 3-phosphate to form 1-acyl-sn-glycerol 3-phosphate (lysophosphatidic acid or LPA). Third, the enzyme 1-acyl-sn-glycerol-3-phosphate acyltransferase converts LPA into phosphatidic acid (PA or 1,2-diacyl-sn-glycerol 3-phosphate) by esterifying an acyl-group to the sn-2 position of the glycerol backbone. PA is then transferred to the inner mitochondrial membrane to continue cardiolipin synthesis. Fourth, magnesium-dependent phosphatidate cytidylyltransferase catalyzes the conversion of PA into CDP-diacylglycerol. Fifth, CDP-diacylglycerol--glycerol-3-phosphate 3-phosphatidyltransferase synthesizes phosphatidylglycerophosphate (PGP). Sixth, phosphatidylglycerophosphatase and protein-tyrosine phosphatase dephosphorylates PGP to form phosphatidylglycerol (PG). Last, cardiolipin synthase catalyzes the synthesis of cardiolipin by transferring a phosphatidyl group from a second CDP-diacylglycerol to PG. It requires a divalent metal cation cofactor.

Proteins:
Glycerol-3-phosphate dehydrogenase [NAD(+)], cytoplasmic (GPD1, P21695); 1-Acyl-sn-glycerol-3-phosphate acyltransferase epsilon (AGPAT5, Q9NUQ2); Phosphatidate cytidylyltransferase 2 (CDS2, O95674); CDP-diacylglycerol--glycerol-3-phosphate 3-phosphatidyltransferase, mitochondrial (PGS1, Q32NB8); Phosphatidylglycerophosphatase and protein-tyrosine phosphatase 1 (PTPMT1, Q8WUK0); Cardiolipin synthase (CRLS1, Q9UJA2); Glycerol-3-phosphate acyltransferase

Genes in the diagram:
GPAM

Metabolites:
CDP-DG(i-17:0/i-20:0); Coenzyme A; Cytidine monophosphate; Cytidine triphosphate; Dihydroxyacetone phosphate; Glycerol 3-phosphate; Heptadecanoyl-CoA; Hydrogen Ion; Isotetradecanoyl-CoA; LysoPA(i-14:0/0:0); NAD; NADH; PG(16:0/16:0); Phosphate; Pyrophosphate; Water

Reactions among these elements:
1. Dihydroxyacetone phosphate + NADH => Glycerol 3-phosphate + NAD; enzyme: Glycerol-3-phosphate dehydrogenase [NAD(+)], cytoplasmic (GPD1)
2. Isotetradecanoyl-CoA + Glycerol 3-phosphate => Coenzyme A + LysoPA(i-14:0/0:0); enzyme: Glycerol-3-phosphate acyltransferase (GPAM)

References:
PMID 16678169, PMID 21173190, PMID 22409430, PMID 18238778, PMID 24549054, PMID 7772607, PMID 14702039, PMID 17974005